Phosphatidylcholine Biosynthesis PC(20:2(11Z,14Z)/18:3(9Z,12Z,15Z)) (PW132727)

Organism: Mus musculus
Category: Metabolic
Propagated by homology from PW015502

Reactions among these elements
1. Ethanolamine + Adenosine triphosphate => O-Phosphoethanolamine + Adenosine diphosphate + Hydrogen Ion; catalysed by Choline/ethanolamine kinase (Chka)
2. Cytidine triphosphate + O-Phosphoethanolamine => Pyrophosphate + CDP-ethanolamine; catalysed by Ethanolamine-phosphate cytidylyltransferase (Pcyt2)
3. CDP-ethanolamine + DG(20:2(11Z,14Z)/18:3(9Z,12Z,15Z)/0:0) => Cytidine monophosphate + PE(20:2(11Z,14Z)/18:3(9Z,12Z,15Z)); catalysed by Choline/ethanolaminephosphotransferase
4. S-Adenosylmethionine + PE(20:2(11Z,14Z)/18:3(9Z,12Z,15Z)) => S-Adenosylhomocysteine + PE-NMe(20:2(11Z,14Z)/18:3(9Z,12Z,15Z)); catalysed by Phosphatidylethanolamine N-methyltransferase
5. PE-NMe(20:2(11Z,14Z)/18:3(9Z,12Z,15Z)) + S-Adenosylmethionine => PE-NMe2(20:2(11Z,14Z)/18:3(9Z,12Z,15Z)) + S-Adenosylhomocysteine; catalysed by Phosphatidylethanolamine N-methyltransferase
6. S-Adenosylmethionine + PE-NMe2(20:2(11Z,14Z)/18:3(9Z,12Z,15Z)) => S-Adenosylhomocysteine + PC(20:2(11Z,14Z)/18:3(9Z,12Z,15Z)); catalysed by Phosphatidylethanolamine N-methyltransferase
7. Choline + Adenosine triphosphate => Phosphorylcholine + Adenosine diphosphate; catalysed by Choline/ethanolamine kinase (Chka)
8. Phosphorylcholine + Cytidine triphosphate + Hydrogen Ion => CDP-Choline + Pyrophosphate; catalysed by Choline-phosphate cytidylyltransferase (Pcyt1a)
9. CDP-Choline + DG(20:2(11Z,14Z)/18:3(9Z,12Z,15Z)/0:0) => Cytidine monophosphate + Hydrogen Ion + PC(20:2(11Z,14Z)/18:3(9Z,12Z,15Z)); catalysed by Choline/ethanolaminephosphotransferase
10. PS(20:2(11Z,14Z)/18:3(9Z,12Z,15Z)) => PE(20:2(11Z,14Z)/18:3(9Z,12Z,15Z)) + Carbon dioxide; catalysed by Phosphatidylserine decarboxylase

Proteins
Ethanolamine-phosphate cytidylyltransferase (Pcyt2, Q922E4); Phosphatidylethanolamine N-methyltransferase (Pemt, Q61907); Phosphatidylethanolamine N-methyltransferase (Pemt, Q8R0I1); Choline-phosphate cytidylyltransferase; Choline/ethanolamine kinase; Choline/EthanolaminePhosphoTransferase

Genes in the diagram
Chka, Cept1

Metabolites
Adenosine diphosphate; Adenosine triphosphate; Carbon dioxide; CDP-Choline; CDP-ethanolamine; Choline; Cytidine monophosphate; Cytidine triphosphate; DG(20:2(11Z,14Z)/18:3(9Z,12Z,15Z)/0:0); Ethanolamine; Hydrogen Ion; O-Phosphoethanolamine; PC(20:2(11Z,14Z)/18:3(9Z,12Z,15Z)); PE(20:2(11Z,14Z)/18:3(9Z,12Z,15Z)); PE-NMe(20:2(11Z,14Z)/18:3(9Z,12Z,15Z)); PE-NMe2(20:2(11Z,14Z)/18:3(9Z,12Z,15Z)); Phosphorylcholine; PS(20:2(11Z,14Z)/18:3(9Z,12Z,15Z)); Pyrophosphate; S-Adenosylhomocysteine; S-Adenosylmethionine

Summary
Phosphatidylcholines (PC) are a class of phospholipids that incorporate a phosphocholine headgroup into a diacylglycerol backbone. They are the most abundant phospholipid in eukaryotic cell membranes and has both structural and signalling roles. In eukaryotes, there exist two phosphatidylcholine biosynthesis pathways: the Kennedy pathway and the methylation pathway. The Kennedy pathway begins with the direct phosphorylation of free choline into phosphocholine followed by conversion into CDP-choline and subsequently phosphatidylcholine. It is the major synthesis route in animals. The methylation pathway involves the 3 successive methylations of phosphatidylethanolamine to form phosphatidylcholine. The first reaction of the Kennedy pathway involves the cytosol-localized enzyme choline/ethanolamine kinase catalyzing the conversion of choline into phosphocholine. Second, choline-phosphate cytidylyltransferase, localized to the endoplasmic reticulum membrane, catalyzes the conversion of phosphocholine to CDP-choline. Last, choline/ethanolaminephosphotransferase catalyzes phosphatidylcholine biosynthesis from CDP-choline. It requires either magnesium or manganese ions as cofactors. A parallel Kennedy pathway forms phosphatidylethanolamine from ethanolamine - the only difference being a different enzyme, ethanolamine-phosphate cytidylyltransferase, catalyzing the second step. Phosphatidylethanolamine is also synthesized from phosphatidylserine in the mitochondrial membrane by phosphatidylserine decarboxylase. Phosphatidylethanolamine funnels into the methylation pathway in which phosphatidylethanolamine N-methyltransferase (PEMT) then catalyzes three sequential N-methylation steps to convert phosphatidylethanolamine to phosphatidylcholine. PEMT uses S-adenosyl-L-methionine as a methyl donor.